Nostoc-punctiforme (paromita98/RECONSTRUCTION-OF-GENOME-SCALE-METABOLIC-MODEL): estradiol biosynthesis I (via estrone)
Organism: Nostoc punctiforme
6 reactions.

reaction | equation | compartment | EC | gene rule | PMID
rxn01692_c0: Estradiol-17beta:NAD+ 17-oxidoreductase | NAD + Estradiol ⇌ H+ + NADH + Estrone | cytosol | 1.1.1.62 | - | -
rxn01693_c0: Estradiol-17beta:NADP+ 17-oxidoreductase | NADP + Estradiol ⇌ H+ + NADPH + Estrone | cytosol | 1.1.1.62 | - | -
rxn03200_c0: Estriol:NAD+ 17-oxidoreductase | NAD + Estriol ⇌ H+ + NADH + 16alpha-Hydroxyestrone | cytosol | 1.1.1.62 | - | -
rxn03201_c0: Estriol:NADP+ 17-oxidoreductase | NADP + Estriol ⇌ H+ + NADPH + 16alpha-Hydroxyestrone | cytosol | 1.1.1.62 | - | -
rxn14007_c0: 11beta,17beta-dihydroxy-4-androsten-3-one:NAD+ 17-oxidoreductase | NAD + 11beta-Hydroxytestosterone ⇌ H+ + NADH + 4-Androsten-11beta-ol-3,17-dione | cytosol | 1.1.1.62 | - | -
rxn14276_c0: 11beta,17beta-dihydroxy-4-androsten-3-one:NADP+ 17-oxidoreductase | NADP + 11beta-Hydroxytestosterone ⇌ H+ + NADPH + 4-Androsten-11beta-ol-3,17-dione | cytosol | 1.1.1.62 | - | -